Odoribacter_splanchnicus_1651_6_DSM_20712 (opencobra/cobratoolbox): Glutamate metabolism
Organism: Odoribacter splanchnicus
10 reactions and 11 genes.

1. glutamate racemase, EC 5.1.1.3
   D-Glutamate <-> L-glutamate(1-)  (cytosol)
   Genes: 709991.5.peg.2286

2. 4-aminobutyrate transaminase
   2-Oxoglutarate + 4-Aminobutanoate <-> L-glutamate(1-) + Succinic semialdehyde  (cytosol)

3. glutamine synthetase, EC 6.3.1.2
   L-glutamate(1-) + Ammonium + ATP -> proton + hydrogenphosphate + ADP + L-glutamine  (cytosol)
   Genes: 709991.5.peg.1272 or 709991.5.peg.2983 or 709991.5.peg.3350

4. glutaminase, EC 1.4.1.13, 1.4.7.1, 3.5.1.2
   Water + L-glutamine -> L-glutamate(1-) + Ammonium  (cytosol)
   Genes: 709991.5.peg.1591 or 709991.5.peg.385

5. Glutamate Decarboxylase, EC 4.1.1.15
   proton + L-glutamate(1-) -> carbon dioxide + 4-Aminobutanoate  (cytosol)
   Genes: 709991.5.peg.1386

6. glutamate dehydrogenase (NADP), EC 1.4.1.13, 1.4.1.3, 1.4.1.4
   Nicotinamide adenine dinucleotide phosphate + Water + L-glutamate(1-) <-> proton + Nicotinamide adenine dinucleotide phosphate - reduced + 2-Oxoglutarate + Ammonium  (cytosol)
   Genes: 709991.5.peg.2404 or 709991.5.peg.3007

7. L-Glutamate:NADP+ oxidoreductase (transaminating)
   Nicotinamide adenine dinucleotide phosphate + 2 L-glutamate(1-) <-> proton + Nicotinamide adenine dinucleotide phosphate - reduced + 2-Oxoglutarate + L-glutamine  (cytosol)
   Genes: 709991.5.peg.1406

8. glutamate synthase (NADPH), EC 1.4.1.13
   proton + Nicotinamide adenine dinucleotide phosphate - reduced + 2-Oxoglutarate + L-glutamine -> Nicotinamide adenine dinucleotide phosphate + 2 L-glutamate(1-)  (cytosol)
   Genes: 709991.5.peg.1406

9. 1-pyrroline-5-carboxylate dehydrogenase, EC 1.2.1.88, 1.5.1.12
   2 Water + Nicotinamide adenine dinucleotide + 1-Pyrroline-5-carboxylate -> proton + L-glutamate(1-) + Nicotinamide adenine dinucleotide - reduced  (cytosol)
   Genes: 709991.5.peg.2082

10. 1-pyrroline-5-carboxylate dehydrogenase, EC 1.2.1.88, 1.5.1.12
   Water + Nicotinamide adenine dinucleotide + L-Glutamate 5-semialdehyde -> 2 proton + L-glutamate(1-) + Nicotinamide adenine dinucleotide - reduced  (cytosol)
   Genes: 709991.5.peg.2082

Genes: 709991.5.peg.1272, 709991.5.peg.2983, 709991.5.peg.3350, 709991.5.peg.1386, 709991.5.peg.2404, 709991.5.peg.3007, 709991.5.peg.1591, 709991.5.peg.385, 709991.5.peg.1406, 709991.5.peg.2286, 709991.5.peg.2082